Lipopolysaccharide Biosynthesis / Recycling in an organism or community that the file does not name
Subsystem of iECDH1ME8569_1439 (pascalaldo/bigg_models_data), a genome-scale metabolic model of an organism or community that the file does not name. It holds 71 reactions and 56 genes.

1. enterobacterial common antigen transferase (flippase, cytoplasm to periplasm) (ECAtpp)
   Undecaprenyl-diphospho N-acetylglucosamine-N-acetylmannosaminuronate-N-acetamido-4,6-dideoxy-D-galactose [cytosol] => Undecaprenyl-diphospho N-acetylglucosamine-N-acetylmannosaminuronate-N-acetamido-4,6-dideoxy-D-galactose [periplasm]
   Genes: ECDH1ME8569_3674

2. enterobacterial common antigen polymerase (periplasm) (ECAP1pp)
   2 Undecaprenyl-diphospho N-acetylglucosamine-N-acetylmannosaminuronate-N-acetamido-4,6-dideoxy-D-galactose => (enterobacterial common antigen)x2 undecaprenyl-diphosphate + Undecaprenyl diphosphate + H+  (periplasm)
   Genes: ECDH1ME8569_3676 and ECDH1ME8569_3667

3. enterobacterial common antigen polymerase (periplasm) (ECAP2pp)
   Undecaprenyl-diphospho N-acetylglucosamine-N-acetylmannosaminuronate-N-acetamido-4,6-dideoxy-D-galactose + (enterobacterial common antigen)x2 undecaprenyl-diphosphate => (enterobacterial common antigen)x3 undecaprenyl-diphosphate + Undecaprenyl diphosphate + H+  (periplasm)
   Genes: ECDH1ME8569_3676 and ECDH1ME8569_3667

4. enterobacterial common antigen polymerase (periplasm) (ECAP3pp)
   (enterobacterial common antigen)x3 undecaprenyl-diphosphate + Undecaprenyl-diphospho N-acetylglucosamine-N-acetylmannosaminuronate-N-acetamido-4,6-dideoxy-D-galactose => Undecaprenyl diphosphate + H+ + (enterobacterial common antigen)x4 undecaprenyl-diphosphate  (periplasm)
   Genes: ECDH1ME8569_3676 and ECDH1ME8569_3667

5. enterobacterial common antigen (x4) O-antigen ligase (periplasm) (ECA4OALpp)
   core oligosaccharide lipid A + (enterobacterial common antigen)x4 undecaprenyl-diphosphate => (enterobacterial common antigen)x4 core oligosaccharide lipid A + Undecaprenyl diphosphate + H+  (periplasm)
   Genes: ECDH1ME8569_3507

6. enterobacterial common antigen (x4) core oligosaccharide lipid A transport via ABC system (periplasm to extracellular) (ECA4COLIPAabctex)
   (enterobacterial common antigen)x4 core oligosaccharide lipid A [periplasm] + ATP [cytosol] + H2O [cytosol] => H+ [cytosol] + ADP [cytosol] + (enterobacterial common antigen)x4 core oligosaccharide lipid A [extracellular space] + Phosphate [cytosol]
   Genes: ECDH1ME8569_3089 and ECDH1ME8569_3090 and ECDH1ME8569_3088 and ECDH1ME8569_4115 and ECDH1ME8569_4116

7. Lipid A core kinase (periplasm) (COLIPAKpp)
   Undecaprenyl diphosphate + core oligosaccharide lipid A => Undecaprenyl phosphate + core oligosaccharide lipid A diphosphate  (periplasm)
   Genes: ECDH1ME8569_2111

8. core oligosaccharide lipid A diphosphate transport via ABC system (periplasm to extracellular) (COLIPAPabctex)
   ATP [cytosol] + core oligosaccharide lipid A diphosphate [periplasm] + H2O [cytosol] => Phosphate [cytosol] + core oligosaccharide lipid A diphosphate [extracellular space] + H+ [cytosol] + ADP [cytosol]
   Genes: ECDH1ME8569_3089 and ECDH1ME8569_3090 and ECDH1ME8569_3088 and ECDH1ME8569_4115 and ECDH1ME8569_4116

9. undecaprenyl phosphate transport (cytoplasm to periplasm) (UDCPPtppi)
   Undecaprenyl phosphate [periplasm] => Undecaprenyl phosphate [cytosol]

10. undecaprenyl phosphate-L-Ara4FN transferase (UPLA4FNT)
   Undecaprenyl phosphate + uridine 5''-diphospho-{beta}-4-deoxy-4-formamido-L-arabinose => UDP + undecaprenyl phosphate-4-amino-4-formyl-L-arabinose  (cytosol)
   Genes: ECDH1ME8569_2190

11. undecaprenyl phosphate-L-Ara4FN formylase (UPLA4FNF)
   H2O + undecaprenyl phosphate-4-amino-4-formyl-L-arabinose => undecaprenyl phosphate-4-amino-4-deoxy-L-arabinose + Formate  (cytosol)
   Genes: ECDH1ME8569_2192

12. transport (cytoplasm to periplasm) (ULA4Ntppi)
   undecaprenyl phosphate-4-amino-4-deoxy-L-arabinose [cytosol] => undecaprenyl phosphate-4-amino-4-deoxy-L-arabinose [periplasm]
   Genes: ECDH1ME8569_2194 and ECDH1ME8569_2195

13. 4-amino-4-deoxy-L-arabinotransferase (LPS lipid A modification, periplasmic face of membrane)) (LA4NTpp)
   undecaprenyl phosphate-4-amino-4-deoxy-L-arabinose + core oligosaccharide lipid A => Undecaprenyl phosphate + 4-Amino-4-deoxy-L-arabinose modified core oligosaccharide lipid A  (periplasm)
   Genes: ECDH1ME8569_2193

14. arabinose modified core oligosaccharide lipid A transport via ABC system (periplasm to extracellular) (ACOLIPAabctex)
   ATP [cytosol] + 4-Amino-4-deoxy-L-arabinose modified core oligosaccharide lipid A [periplasm] + H2O [cytosol] => 4-Amino-4-deoxy-L-arabinose modified core oligosaccharide lipid A [extracellular space] + H+ [cytosol] + ADP [cytosol] + Phosphate [cytosol]
   Genes: ECDH1ME8569_3089 and ECDH1ME8569_3090 and ECDH1ME8569_3088 and ECDH1ME8569_4115 and ECDH1ME8569_4116

15. KDO(2)-lipid IV A transport via ABC system (periplasm to extracellular) (K2L4Aabctex)
   KDO(2)-lipid IV(A) [periplasm] + H2O [cytosol] + ATP [cytosol] => KDO(2)-lipid IV(A) [extracellular space] + ADP [cytosol] + H+ [cytosol] + Phosphate [cytosol]
   Genes: ECDH1ME8569_3089 and ECDH1ME8569_3090 and ECDH1ME8569_3088 and ECDH1ME8569_4115 and ECDH1ME8569_4116

16. 3-deoxy -D-manno-octulosonic -acid 8-phosphate synthase (KDOPS), EC 2.5.1.55
   Phosphoenolpyruvate + D-Arabinose 5-phosphate + H2O => 3-Deoxy-D-manno-octulosonate 8-phosphate + Phosphate  (cytosol)
   Genes: ECDH1ME8569_1154

17. 3-deoxy-manno-octulosonate-8-phosphatase (KDOPP), EC 3.1.3.45
   3-Deoxy-D-manno-octulosonate 8-phosphate + H2O => 3-Deoxy-D-manno-2-octulosonate + Phosphate  (cytosol)
   Genes: ECDH1ME8569_3087

18. 3-deoxy-manno-octulosonate cytidylyltransferase (KDOCT2), EC 2.7.7.38
   3-Deoxy-D-manno-2-octulosonate + CTP => Diphosphate + CMP-3-deoxy-D-manno-octulosonate  (cytosol)
   Genes: ECDH1ME8569_0869

19. 3-deoxy-D-manno-octulosonic acid transferase (MOAT), EC 2.4.99.12
   CMP-3-deoxy-D-manno-octulosonate + 2,3,2'3'-Tetrakis(beta-hydroxymyristoyl)-D-glucosaminyl-1,6-beta-D-glucosamine 1,4'-bisphosphate => CMP + H+ + KDO-lipid IV(A)  (cytosol)
   Genes: ECDH1ME8569_3518

20. 3-deoxy-D-manno-octulosonic acid transferase (MOAT2), EC 2.4.99.13
   CMP-3-deoxy-D-manno-octulosonate + KDO-lipid IV(A) => KDO(2)-lipid IV(A) + H+ + CMP  (cytosol)
   Genes: ECDH1ME8569_3518

21. Endotoxin Synthesis (lauroyl transferase) (EDTXS1), EC 2.3.1.241
   KDO(2)-lipid IV(A) + Dodecanoyl-ACP (n-C12:0ACP) => KDO(2)-lipid IV(A) with laurate + acyl carrier protein  (cytosol)
   Genes: ECDH1ME8569_0989

22. UDP-N-acetylglucosamine acyltransferase (UAGAAT), EC 2.3.1.129
   (R)-3-Hydroxytetradecanoyl-[acyl-carrier protein] + UDP-N-acetyl-D-glucosamine <=> UDP-3-O-(3-hydroxytetradecanoyl)-N-acetylglucosamine + acyl carrier protein  (cytosol)
   Genes: ECDH1ME8569_1029 and ECDH1ME8569_0174

23. UDP-3-O-acetylglucosamine deacetylase (UHGADA), EC 3.5.1.108
   UDP-3-O-(3-hydroxytetradecanoyl)-N-acetylglucosamine + H2O => UDP-3-O-(3-hydroxytetradecanoyl)-D-glucosamine + Acetate  (cytosol)
   Genes: ECDH1ME8569_0093

24. UDP-3-O-(3-hydroxymyristoyl)glucosamine acyltransferase (U23GAAT), EC 2.3.1.191
   (R)-3-Hydroxytetradecanoyl-[acyl-carrier protein] + UDP-3-O-(3-hydroxytetradecanoyl)-D-glucosamine => UDP-2,3-bis(3-hydroxytetradecanoyl)glucosamine + H+ + acyl carrier protein  (cytosol)
   Genes: ECDH1ME8569_0172

25. Lipid A disaccaride synthase (LPADSS), EC 2.4.1.182
   UDP-2,3-bis(3-hydroxytetradecanoyl)glucosamine + 2,3-Bis(3-hydroxytetradecanoyl)-beta-D-glucosaminyl 1-phosphate => Lipid A Disaccharide + UDP + H+  (cytosol)
   Genes: ECDH1ME8569_0175

26. Tetraacyldisaccharide 4'kinase (TDSK), EC 2.7.1.130
   Lipid A Disaccharide + ATP => 2,3,2'3'-Tetrakis(beta-hydroxymyristoyl)-D-glucosaminyl-1,6-beta-D-glucosamine 1,4'-bisphosphate + H+ + ADP  (cytosol)
   Genes: ECDH1ME8569_0866

27. UDP-sugar hydrolase (USHD), EC 3.6.1.54
   UDP-2,3-bis(3-hydroxytetradecanoyl)glucosamine + H2O => UMP + 2,3-Bis(3-hydroxytetradecanoyl)-beta-D-glucosaminyl 1-phosphate + 2 H+  (cytosol)
   Genes: ECDH1ME8569_0509

28. Endotoxin Synthesis (myristoyl transferase) (EDTXS2), EC 2.3.1.243
   Myristoyl-ACP (n-C14:0ACP) + KDO(2)-lipid IV(A) with laurate => KDO(2)-lipid (A) + acyl carrier protein  (cytosol)
   Genes: ECDH1ME8569_o0035

29. heptosyltransferase I (LPS core synthesis) (HEPT1), EC 2.4
   KDO(2)-lipid (A) + ADP-L-glycero-D-manno-heptose => heptosyl-kdo2-lipidA + ADP + H+  (cytosol)
   Genes: ECDH1ME8569_3506

30. heptosyltransferase II (LPS core synthesis) (HEPT2), EC 2
   ADP-L-glycero-D-manno-heptose + heptosyl-kdo2-lipidA => H+ + ADP + heptosyl-heptosyl-kdo2-lipidA  (cytosol)
   Genes: ECDH1ME8569_3505

31. LPS heptose kinase I (LPS core synthesis) (HEPK1)
   ATP + heptosyl-heptosyl-kdo2-lipidA => H+ + phospho-heptosyl-heptosyl-kdo2-lipidA + ADP  (cytosol)
   Genes: ECDH1ME8569_3515

32. heptosyltransferase III (LPS core synthesis) (HEPT3)
   ADP-L-glycero-D-manno-heptose + phospho-heptosyl-heptosyl-kdo2-lipidA => heptosyl-phospho-heptosyl-heptosyl-kdo2-lipidA + ADP + H+  (cytosol)
   Genes: ECDH1ME8569_3517

33. LPS heptose kinase II (LPS core synthesis) (HEPK2)
   heptosyl-phospho-heptosyl-heptosyl-kdo2-lipidA + ATP => phospho-heptosyl-phospho-heptosyl-heptosyl-kdo2-lipidA + H+ + ADP  (cytosol)
   Genes: ECDH1ME8569_3510

34. 3-deoxy-D-manno-octulosonic acid transferase III (LPS core biosynthesis) (MOAT3C)
   CMP-3-deoxy-D-manno-octulosonate + phospho-heptosyl-phospho-heptosyl-heptosyl-kdo2-lipidA => CMP + H+ + kdo-phospho-heptosyl-phospho-heptosyl-heptosyl-kdo2-lipidA  (cytosol)
   Genes: ECDH1ME8569_3509

35. rhamnosyltransferase I (LPS core biosynthesis) (RHAT1)
   kdo-phospho-heptosyl-phospho-heptosyl-heptosyl-kdo2-lipidA + dTDP-L-rhamnose => H+ + inner core oligosaccharide lipid A (E coli) + dTDP  (cytosol)
   Genes: ECDH1ME8569_3514

36. glucosyltransferase I (LPS core synthesis) (GLCTR1)
   inner core oligosaccharide lipid A (E coli) + UDPglucose => glucosyl-inner core oligosaccharide lipid A + UDP + H+  (cytosol)
   Genes: ECDH1ME8569_3516

37. galactosyltransferase I (LPS core synthesis) (GALT1)
   glucosyl-inner core oligosaccharide lipid A + UDPglucose => galactosyl-glucosyl-inner core oligosaccharide lipid A + UDP + H+  (cytosol)
   Genes: ECDH1ME8569_3513

38. glucosyltransferase II (LPS core synthesis) (GLCTR2)
   galactosyl-glucosyl-inner core oligosaccharide lipid A + UDPglucose => UDP + H+ + glucosyl-galactosyl-glucosyl-inner core oligosaccharide lipid A  (cytosol)
   Genes: ECDH1ME8569_3512

39. glucosyltransferase III (LPS core synthesis) (GLCTR3)
   UDPglucose + glucosyl-galactosyl-glucosyl-inner core oligosaccharide lipid A => glucosyl-glucosyl-galactosyl-glucosyl-inner core oligosaccharide lipid A + H+ + UDP  (cytosol)
   Genes: ECDH1ME8569_3511

40. heptosyltransferase IV (LPS core synthesis) (HEPT4), EC 2.4.1.56
   glucosyl-glucosyl-galactosyl-glucosyl-inner core oligosaccharide lipid A + ADP-L-glycero-D-manno-heptose => ADP + H+ + core oligosaccharide lipid A  (cytosol)
   Genes: ECDH1ME8569_3508

41. core oligosaccharide lipid A transport via ABC system (periplasm) (COLIPAabcpp)
   ATP [cytosol] + H2O [cytosol] + core oligosaccharide lipid A [cytosol] => H+ [cytosol] + ADP [cytosol] + core oligosaccharide lipid A [periplasm] + Phosphate [cytosol]
   Genes: ECDH1ME8569_0865

42. core oligosaccharide lipid A transport via ABC system (periplasm to extracellular) (COLIPAabctex)
   core oligosaccharide lipid A [periplasm] + H2O [cytosol] + ATP [cytosol] => Phosphate [cytosol] + ADP [cytosol] + H+ [cytosol] + core oligosaccharide lipid A [extracellular space]
   Genes: ECDH1ME8569_3089 and ECDH1ME8569_3090 and ECDH1ME8569_3088 and ECDH1ME8569_4115 and ECDH1ME8569_4116

43. core oligosaccharide lipid A:hexadecanoate transferase (n-C16:0) (extracellular membrane) (LIPAHT2ex)
   H+ + core oligosaccharide lipid A + Hexadecanoate (n-C16:0) => hepta-acylated core oligosaccharide lipid A (E. coli) + H2O  (extracellular space)
   Genes: ECDH1ME8569_0591

44. O16 anitgen (x4) ligase (periplasm) (O16A4Lpp)
   (O16 antigen)x4 undecaprenyl diphosphate + core oligosaccharide lipid A => (O16 antigen)x4 core oligosaccharide lipid A + Undecaprenyl diphosphate + H+  (periplasm)
   Genes: ECDH1ME8569_3507

45. O16 antigen (x4) core oligosaccharide lipid A transport via ABC system (periplasm to extracellular) (O16A4COLIPAabctex)
   (O16 antigen)x4 core oligosaccharide lipid A [periplasm] + ATP [cytosol] + H2O [cytosol] => (O16 antigen)x4 core oligosaccharide lipid A [extracellular space] + H+ [cytosol] + ADP [cytosol] + Phosphate [cytosol]
   Genes: ECDH1ME8569_3089 and ECDH1ME8569_3090 and ECDH1ME8569_3088 and ECDH1ME8569_4115 and ECDH1ME8569_4116

46. lipid A transport via ABC system (periplasm) (LIPAabcpp)
   KDO(2)-lipid (A) [cytosol] + ATP [cytosol] + H2O [cytosol] => Phosphate [cytosol] + H+ [cytosol] + KDO(2)-lipid (A) [periplasm] + ADP [cytosol]
   Genes: ECDH1ME8569_0865

47. lipid A transport via ABC system (periplasm to extracellular) (LIPAabctex)
   KDO(2)-lipid (A) [periplasm] + ATP [cytosol] + H2O [cytosol] => Phosphate [cytosol] + KDO(2)-lipid (A) [extracellular space] + H+ [cytosol] + ADP [cytosol]
   Genes: ECDH1ME8569_3089 and ECDH1ME8569_3090 and ECDH1ME8569_3088 and ECDH1ME8569_4115 and ECDH1ME8569_4116

48. Lipid A:hexadecanoate transferase (n-C16:0) (extracellular membrane) (LIPAHTex)
   KDO(2)-lipid (A) + H+ + Hexadecanoate (n-C16:0) => H2O + hepta-acylated KDO(2)-lipid (A)  (extracellular space)
   Genes: ECDH1ME8569_0591

49. phosphoethanolamine transferase (c-C16:1) (PETNT161pp)
   phosphatidylethanolamine (dihexadec-9enoyl, n-C16:1) + KDO(2)-lipid (A) => 1,2-Diacyl-sn-glycerol (dihexadec-9-enoyl, n-C16:1) + phosphoethanolamine KDO(2)-lipid (A)  (periplasm)
   Genes: ECDH1ME8569_3425

50. phosphoethanolamine lipid A transport via ABC system (periplasm to extracellular) (ENLIPAabctex)
   H2O [cytosol] + ATP [cytosol] + phosphoethanolamine KDO(2)-lipid (A) [periplasm] => H+ [cytosol] + ADP [cytosol] + Phosphate [cytosol] + phosphoethanolamine KDO(2)-lipid (A) [extracellular space]
   Genes: ECDH1ME8569_3089 and ECDH1ME8569_3090 and ECDH1ME8569_3088 and ECDH1ME8569_4115 and ECDH1ME8569_4116

51. phosphoethanolamine transferase (c-C16:1) (PETNT181pp)
   phosphatidylethanolamine (dioctadec-11-enoyl, n-C18:1) + KDO(2)-lipid (A) => 1,2-Diacyl-sn-glycerol (dioctadec-11-enoyl, n-C18:1) + phosphoethanolamine KDO(2)-lipid (A)  (periplasm)
   Genes: ECDH1ME8569_3425

52. Endotoxin Synthesis (palmitoleoyl ACP) (EDTXS3)
   cis-hexadec-9-enoyl-[acyl-carrier protein] (n-C16:1) + KDO(2)-lipid IV(A) => KDO(2)-lipid IV(A) with palmitoleoyl + acyl carrier protein  (cytosol)
   Genes: ECDH1ME8569_2317

53. Endotoxin Synthesis (myristoyl transferase) (EDTXS4)
   Myristoyl-ACP (n-C14:0ACP) + KDO(2)-lipid IV(A) with palmitoleoyl => acyl carrier protein + cold adapted KDO(2)-lipid (A)  (cytosol)
   Genes: ECDH1ME8569_o0035

54. lipid (cold) A transport via ABC system (periplasm) (LIPACabcpp)
   cold adapted KDO(2)-lipid (A) [cytosol] + ATP [cytosol] + H2O [cytosol] => cold adapted KDO(2)-lipid (A) [periplasm] + H+ [cytosol] + ADP [cytosol] + Phosphate [cytosol]
   Genes: ECDH1ME8569_0865

55. cold lipid A transport via ABC system (periplasm to extracellular) (CLIPAabctex)
   cold adapted KDO(2)-lipid (A) [periplasm] + ATP [cytosol] + H2O [cytosol] => H+ [cytosol] + ADP [cytosol] + cold adapted KDO(2)-lipid (A) [extracellular space] + Phosphate [cytosol]
   Genes: ECDH1ME8569_3089 and ECDH1ME8569_3090 and ECDH1ME8569_3088 and ECDH1ME8569_4115 and ECDH1ME8569_4116

56. rhamanosyl-N-acetylglucosamyl-undecaprenyl diphosphate O-acetyltransferase (LPS O16 antigen biosynthesis) (O16AT)
   Acetyl-CoA + rhamanosyl-N-acetylglucosamyl-undecaprenyl diphosphate => O-acetyl-rhamanosyl-N-acetylglucosamyl-undecaprenyl diphosphate + CoA  (cytosol)
   Genes: wbbJ

57. glucosyltransferase I (LPS O16 antigen biosynthesis) (O16GLCT1)
   O-acetyl-rhamanosyl-N-acetylglucosamyl-undecaprenyl diphosphate + UDPglucose => UDP + H+ + glucosyl-O-acetyl-rhamanosyl-N-acetylglucosamyl-undecaprenyl diphosphate  (cytosol)
   Genes: ECDH1ME8569_1969

58. galactofuranosyltransferase (LPS O16 antigen biosynthesis) (O16GALFT)
   UDP-D-galacto-1,4-furanose + glucosyl-O-acetyl-rhamanosyl-N-acetylglucosamyl-undecaprenyl diphosphate => UDP + H+ + galactofuranosyl-glucosyl-O-acetyl-rhamanosyl-N-acetylglucosamyl-undecaprenyl diphosphate  (cytosol)
   Genes: ECDH1ME8569_1971

59. glucosyltransferase II (LPS O16 antigen biosynthesis) (O16GLCT2)
   UDPglucose + galactofuranosyl-glucosyl-O-acetyl-rhamanosyl-N-acetylglucosamyl-undecaprenyl diphosphate => O16 antigen undecaprenyl diphosphate + UDP + H+  (cytosol)

60. O16 antigen (flippase, cytoplasm to periplasm) (O16AUNDtpp)
   O16 antigen undecaprenyl diphosphate [cytosol] => O16 antigen undecaprenyl diphosphate [periplasm]
   Genes: ECDH1ME8569_1974

61. O16 antigen polymerase (periplasm) (O16AP1pp)
   2 O16 antigen undecaprenyl diphosphate => (O16 antigen)x2 undecaprenyl diphosphate + Undecaprenyl diphosphate + H+  (periplasm)
   Genes: ECDH1ME8569_1972 and ECDH1ME8569_1963

62. O16 antigen polymerase (periplasm) (O16AP2pp)
   O16 antigen undecaprenyl diphosphate + (O16 antigen)x2 undecaprenyl diphosphate => Undecaprenyl diphosphate + H+ + (O16 antigen)x3 undecaprenyl diphosphate  (periplasm)
   Genes: ECDH1ME8569_1972 and ECDH1ME8569_1963

63. O16 antigen polymerase (periplasm) (O16AP3pp)
   O16 antigen undecaprenyl diphosphate + (O16 antigen)x3 undecaprenyl diphosphate => (O16 antigen)x4 undecaprenyl diphosphate + Undecaprenyl diphosphate + H+  (periplasm)
   Genes: ECDH1ME8569_1972 and ECDH1ME8569_1963

64. sedoheptulose 7-phosphate isomerase (S7PI), EC 5.3.1.28
   Sedoheptulose 7-phosphate => D-Glycero-D-manno-heptose 7-phosphate  (cytosol)
   Genes: ECDH1ME8569_0210

65. D-glycero-D-manno-heptose 7-phosphate kinase (GMHEPK)
   D-Glycero-D-manno-heptose 7-phosphate + ATP => D-Glycero-D-manno-heptose 1,7-bisphosphate + ADP + H+  (cytosol)
   Genes: ECDH1ME8569_2949

66. D-glycero-D-manno-heptose 1,7-bisphosphate phosphatase (GMHEPPA)
   D-Glycero-D-manno-heptose 1,7-bisphosphate + H2O => D-Glycero-D-manno-heptose 1-phosphate + Phosphate  (cytosol)
   Genes: ECDH1ME8569_0194

67. D-glycero-D-manno-hepose 1-phosphate adenyltransferase (GMHEPAT), EC 2.7.7.70
   D-Glycero-D-manno-heptose 1-phosphate + H+ + ATP => ADP-D-glycero-D-manno-heptose + Diphosphate  (cytosol)
   Genes: ECDH1ME8569_2949

68. ADP-D-glycero-D-manno-heptose epimerase (AGMHE), EC 5.1.3.20
   ADP-D-glycero-D-manno-heptose => ADP-L-glycero-D-manno-heptose  (cytosol)
   Genes: ECDH1ME8569_3504

69. UDP-glucuronate C-4'' decarboxylase (UDPGDC), EC 1.1.1.305
   NAD+ + UDP-D-glucuronate => CO2 + UDP-4-keto-pyranose + NADH  (cytosol)
   Genes: ECDH1ME8569_2191

70. UDP-4''-ketopentose:UDP-4-amino-4-deoxy-L-arabinose aminotransferase (UDPKAAT), EC 2.6.1.87
   L-Glutamate + UDP-4-keto-pyranose <=> 2-Oxoglutarate + uridine 5''-diphospho-{beta}-4-deoxy-4-amino-L-arabinose  (cytosol)
   Genes: ECDH1ME8569_2189

71. UDP-L-Ara4N formyltransferase (ULA4NFT), EC 2.1.2.13
   uridine 5''-diphospho-{beta}-4-deoxy-4-amino-L-arabinose + 10-Formyltetrahydrofolate => H+ + 5,6,7,8-Tetrahydrofolate + uridine 5''-diphospho-{beta}-4-deoxy-4-formamido-L-arabinose  (cytosol)
   Genes: ECDH1ME8569_2191

Genes: ECDH1ME8569_3089, ECDH1ME8569_3090, ECDH1ME8569_3088, ECDH1ME8569_4115, ECDH1ME8569_4116, ECDH1ME8569_3504, ECDH1ME8569_2111, ECDH1ME8569_0865, ECDH1ME8569_3507, ECDH1ME8569_3676, ECDH1ME8569_3667, ECDH1ME8569_3674, ECDH1ME8569_0989, ECDH1ME8569_o0035, ECDH1ME8569_2317, ECDH1ME8569_3513, ECDH1ME8569_3516, ECDH1ME8569_3512, ECDH1ME8569_3511, ECDH1ME8569_2949, ECDH1ME8569_0194, ECDH1ME8569_3515, ECDH1ME8569_3510, ECDH1ME8569_3506, ECDH1ME8569_3505, ECDH1ME8569_3517, ECDH1ME8569_3508, ECDH1ME8569_0869, ECDH1ME8569_3087, ECDH1ME8569_1154, ECDH1ME8569_2193, ECDH1ME8569_0591, ECDH1ME8569_0175, ECDH1ME8569_3518, ECDH1ME8569_3509, ECDH1ME8569_1972, ECDH1ME8569_1963, wbbJ, ECDH1ME8569_1974, ECDH1ME8569_1971, ECDH1ME8569_1969, ECDH1ME8569_3425, ECDH1ME8569_3514, ECDH1ME8569_0210, ECDH1ME8569_0866, ECDH1ME8569_0172, ECDH1ME8569_1029, ECDH1ME8569_0174, ECDH1ME8569_2191, ECDH1ME8569_2189, ECDH1ME8569_0093, ECDH1ME8569_2194, ECDH1ME8569_2195, ECDH1ME8569_2192, ECDH1ME8569_2190, ECDH1ME8569_0509